C5-Branched dibasic acid metabolism - Bacillus thuringiensis serovar kurstaki HD-1
KEGG pathway bthi00660
Organism: Bacillus thuringiensis serovar kurstaki HD-1 (Prokaryotes > Bacteria > Bacilli > Bacillus)
Derived from the reference map by orthology, which does not show that the pathway is active here.
Class: Metabolism > Carbohydrate metabolism

Isoleucine biosynthesis, pyruvate => 2-oxobutanoate (module M00535, partly present)
(1) Pyruvate => (R)-2-Methylmalate. Reaction R07399. No gene is listed for this step.
(2) (R)-2-Methylmalate <=> 2-Methylmaleate. (R)-2-Methylmalate <=> 2-Methylmaleate + H2O (R03896, EC 4.2.1.35). Catalysed by 3-isopropylmalate/(R)-2-methylmalate dehydratase large subunit: BTK_08305; 3-isopropylmalate/(R)-2-methylmalate dehydratase small subunit: leuD (BTK_08310).
(3) 2-Methylmaleate <=> D-erythro-3-Methylmalate. 2-Methylmaleate + H2O <=> D-erythro-3-Methylmalate (R03898, EC 4.2.1.35). Catalysed by 3-isopropylmalate/(R)-2-methylmalate dehydratase large subunit: BTK_08305; 3-isopropylmalate/(R)-2-methylmalate dehydratase small subunit: leuD.
(4) D-erythro-3-Methylmalate <=> 2-Oxobutanoate. 2-Oxobutanoate + CO2 + NADH + H+ <=> D-erythro-3-Methylmalate + NAD+ (R00994, EC 1.1.1.85). Catalysed by 3-isopropylmalate dehydrogenase: BTK_08300.

Further reactions
* Pyruvate => (S)-2-Acetolactate. (S)-2-Acetolactate + CO2 <=> 2 Pyruvate (R00226, EC 2.2.1.6). Catalysed by acetolactate synthase I/II/III large subunit: BTK_04965, BTK_10250, BTK_08280; acetolactate synthase I/III small subunit: BTK_10255, ilvH (BTK_08285).
* (S)-2-Acetolactate => (R)-Acetoin. (S)-2-Acetolactate <=> (R)-Acetoin + CO2 (R02948, EC 4.1.1.5). Catalysed by acetolactate decarboxylase: BTK_04970.
* Itaconate <=> Itaconyl-CoA. ATP + Itaconate + CoA <=> ADP + Orthophosphate + Itaconyl-CoA (R02404, EC 6.2.1.5). Catalysed by succinyl-CoA synthetase alpha subunit: BTK_20260; succinyl-CoA synthetase beta subunit: sucC (BTK_20265).
